# Cardiolipin Biosynthesis CL(i-12:0/a-15:0/18:2(9Z,11Z)/19:0) (SMP0414788)

Organism: Mus musculus
Category: Metabolite Pathway / Metabolic

## Description
Cardiolipin (CL) is an important component of the inner mitochondrial membrane where it constitutes about 20% of the total lipid composition. It is essential for the optimal function of numerous enzymes that are involved in mitochondrial energy metabolism (Wikipedia). Cardiolipin biosynthesis occurs mainly in the mitochondria, but there also exists an alternative synthesis route for CDP-diacylglycerol that takes place in the endoplasmic reticulum. This second route may supplement this pathway. All membrane-localized enzymes are coloured dark green in the image. First, dihydroxyacetone phosphate (or glycerone phosphate) from glycolysis is used by the cytosolic enzyme glycerol-3-phosphate dehydrogenase [NAD(+)] to synthesize sn-glycerol 3-phosphate. Second, the mitochondrial outer membrane enzyme glycerol-3-phosphate acyltransferase esterifies an acyl-group to the sn-1 position of sn-glycerol 3-phosphate to form 1-acyl-sn-glycerol 3-phosphate (lysophosphatidic acid or LPA). Third, the enzyme 1-acyl-sn-glycerol-3-phosphate acyltransferase converts LPA into phosphatidic acid (PA or 1,2-diacyl-sn-glycerol 3-phosphate) by esterifying an acyl-group to the sn-2 position of the glycerol backbone. PA is then transferred to the inner mitochondrial membrane to continue cardiolipin synthesis. Fourth, magnesium-dependent phosphatidate cytidylyltransferase catalyzes the conversion of PA into CDP-diacylglycerol. Fifth, CDP-diacylglycerol--glycerol-3-phosphate 3-phosphatidyltransferase synthesizes phosphatidylglycerophosphate (PGP). Sixth, phosphatidylglycerophosphatase and protein-tyrosine phosphatase dephosphorylates PGP to form phosphatidylglycerol (PG). Last, cardiolipin synthase catalyzes the synthesis of cardiolipin by transferring a phosphatidyl group from a second CDP-diacylglycerol to PG. It requires a divalent metal cation cofactor.

## References
PMID 3027100, PMID 3755721, PMID 3015943, PMID 1721057, PMID 16682971, PMID 16141072